A KEGG organism pathway
Organism: Riemerella anatipestifer CH3 (Prokaryotes > Bacteria > Bacteroidota > Riemerella)
The steps and any description are KEGG's general ones. This genome's genes are matched to them by orthology.

Genes:
M949_0735: D-alanine--D-alanine ligase [K01921; EC 6.3.2.4]
M949_1179: alanine racemase [K01798; EC 5.1.1.1, 6.3.2.10]
M949_0244: udp-n-acetylmuramoylalanyl-D-glutamyl-2,6-diamin opimelate/D-alanyl-D-alanylligase [K01929; EC 6.3.2.10]
M949_1311: phospho-n-acetylmuramoyl-pentapeptide-transferase [K01000; EC 2.7.8.13]
M949_1314: n-acetylglucosamine transferase [K02563; EC 2.4.1.227]

Name of this pathway: Vancomycin resistance - Riemerella anatipestifer CH3
KEGG pathway rat01502
Class: Human Diseases > Drug resistance: antimicrobial
